Alanine and Aspartate Metabolism in an organism or community that the file does not name
Subsystem of SRR9220478.asm1 (Gibbons-Lab/2021_microbiome_course_data), a genome-scale metabolic model of an organism or community that the file does not name. It holds 9 reactions and 12 genes.
The model file names no subsystems; reactions are grouped by the subsystem or pathway that their identifiers have in BiGG, VMH, KEGG or MetaCyc, so a group may be only a fragment of its pathway.

1. Alanine racemase (ALAR), EC 5.1.1.1
   L-Alanine <-> D-Alanine  (cytosol)
   Genes: k141_27_69 or k141_48_57
   Rhea 20249, 20250; KEGG R00401; MetaNetX MNXR95693

2. L-alanine transaminase (ALATA_L), EC 2.6.1.2
   2-Oxoglutarate + L-Alanine <-> L-Glutamate + Pyruvate  (cytosol)
   Genes: k141_16_71 or k141_34_4 or k141_36_20 or k141_39_146
   Rhea 19453, 19454; KEGG R00258; MetaNetX MNXR95698

3. Aspartate transaminase (ASPTA), EC 2.6.1.1
   2-Oxoglutarate + L-Aspartate <-> L-Glutamate + Oxaloacetate  (cytosol)
   Genes: k141_16_71 or k141_34_4 or k141_36_109 or k141_39_146
   Rhea 21824, 21825; KEGG R00355; MetaNetX MNXR96079

4. L-asparaginase (ASNNpp), EC 3.5.1.1, 3.5.1.38, 3.5.5.4
   L-Asparagine + H2O -> L-Aspartate + Ammonium  (periplasm)
   Genes: k141_8_5
   Rhea 21016, 21017; KEGG R00485; MetaNetX MNXR96056

5. Aspartate racemase (ASPR), EC 5.1.1.13
   D-Aspartate <-> L-Aspartate  (cytosol)
   Genes: k141_7_7
   Rhea 14973, 14974; KEGG R00491; MetaNetX MNXR96097

6. Asparagine synthase (glutamine-hydrolysing) (ASNS1), EC 6.3.5.4
   L-Aspartate + ATP + L-Glutamine + H2O -> AMP + L-Asparagine + L-Glutamate + H+ + Diphosphate  (cytosol)
   Genes: k141_36_107 or k141_40_95
   Rhea 12228, 12229; KEGG R00578; MetaNetX MNXR96059

7. L-asparaginase (ASNN), EC 3.5.1.1, 3.5.1.38, 3.5.5.4
   L-Asparagine + H2O -> L-Aspartate + Ammonium  (cytosol)
   Genes: k141_36_107 or k141_40_95 or k141_8_5
   Rhea 21016, 21017; KEGG R00485; MetaNetX MNXR96056

8. Asparagine synthetase (ASNS2), EC 6.3.1.1, 6.3.5.4
   L-Aspartate + ATP + Ammonium -> AMP + L-Asparagine + H+ + Diphosphate  (cytosol)
   Genes: k141_40_95 or k141_8_5
   Rhea 11372, 11373; KEGG R00483; MetaNetX MNXR96060

9. L-aspartate oxidase (ASPO1), EC 1.4.3.16, 1.4.3.2
   L-Aspartate + H2O + O2 -> Hydrogen peroxide + Ammonium + Oxaloacetate  (cytosol)
   Genes: k141_19_52
   Rhea 19025, 19026; KEGG R00357; MetaNetX MNXR96088

Genes: k141_27_69, k141_48_57, k141_16_71, k141_34_4, k141_36_20, k141_39_146, k141_36_107, k141_40_95, k141_8_5, k141_19_52, k141_7_7, k141_36_109